A KEGG organism pathway
Organism: Dolosigranulum pigrum (Prokaryotes > Bacteria > Bacilli > Dolosigranulum)
Projected from a reference pathway through KEGG orthologs, so not all of it need apply to this organism.

Reaction sequence 1
1. beta-D-Glucose 6-phosphate <=> D-Glucono-1,5-lactone 6-phosphate. beta-D-Glucose 6-phosphate + NADP+ <=> D-Glucono-1,5-lactone 6-phosphate + NADPH + H+ (R02736, EC 1.1.1.363, 1.1.1.49). Catalysed by glucose-6-phosphate 1-dehydrogenase: FNV33_04750. Alternatively: beta-D-Glucose 6-phosphate + NAD+ <=> D-Glucono-1,5-lactone 6-phosphate + NADH + H+ (R10907, EC 1.1.1.363). Catalysed by glucose-6-phosphate 1-dehydrogenase: FNV33_04750.
2. D-Glucono-1,5-lactone 6-phosphate <=> 6-Phospho-D-gluconate. D-Glucono-1,5-lactone 6-phosphate + H2O <=> 6-Phospho-D-gluconate (R02035, EC 3.1.1.31). Catalysed by 6-phosphogluconolactonase: FNV33_01780.
3. 6-Phospho-D-gluconate <=> D-Ribulose 5-phosphate. 6-Phospho-D-gluconate + NADP+ <=> D-Ribulose 5-phosphate + CO2 + NADPH + H+ (R01528, EC 1.1.1.44). Catalysed by 6-phosphogluconate dehydrogenase: gndA (FNV33_05435). Alternatively: 6-Phospho-D-gluconate + NAD+ <=> D-Ribulose 5-phosphate + CO2 + NADH + H+ (R10221, EC 1.1.1.343). Catalysed by 6-phosphogluconate dehydrogenase: gndA.
4. D-Ribulose 5-phosphate <=> D-Xylulose 5-phosphate (R01529, EC 5.1.3.1). Catalysed by ribulose-phosphate 3-epimerase: FNV33_03620.
5. From the product of step 3: D-Ribulose 5-phosphate <=> D-Ribose 5-phosphate. D-Ribose 5-phosphate <=> D-Ribulose 5-phosphate (R01056, EC 5.3.1.6). Catalysed by ribose 5-phosphate isomerase A: rpiA (FNV33_07580).
6. D-Ribose 5-phosphate + D-Xylulose 5-phosphate <=> Sedoheptulose 7-phosphate + D-Glyceraldehyde 3-phosphate. Sedoheptulose 7-phosphate + D-Glyceraldehyde 3-phosphate <=> D-Ribose 5-phosphate + D-Xylulose 5-phosphate (R01641, EC 2.2.1.1). Catalysed by transketolase: tkt (FNV33_06095).
7. Sedoheptulose 7-phosphate + D-Glyceraldehyde 3-phosphate <=> D-Erythrose 4-phosphate + D-Fructose 6-phosphate (R08575, EC 2.2.1.2). Catalysed by transaldolase: FNV33_02210.
8. D-Erythrose 4-phosphate + D-Xylulose 5-phosphate <=> D-Fructose 6-phosphate + D-Glyceraldehyde 3-phosphate. D-Fructose 6-phosphate + D-Glyceraldehyde 3-phosphate <=> D-Erythrose 4-phosphate + D-Xylulose 5-phosphate (R01067, EC 2.2.1.1). Catalysed by transketolase: tkt.
9. D-Fructose 6-phosphate <=> alpha-D-Glucose 6-phosphate. alpha-D-Glucose 6-phosphate <=> D-Fructose 6-phosphate (R13199, EC 5.3.1.9). Catalysed by glucose-6-phosphate isomerase: FNV33_06930.
10. alpha-D-Glucose 6-phosphate <=> beta-D-Glucose 6-phosphate (R02739, EC 5.3.1.9). Catalysed by glucose-6-phosphate isomerase: FNV33_06930.

Reaction sequence 2
1. Acetyl-CoA <=> Acetyl phosphate. Acetyl-CoA + Orthophosphate <=> CoA + Acetyl phosphate (R00230, EC 2.3.1.8). Catalysed by phosphate acetyltransferase: pta (FNV33_08395).
2. Acetyl phosphate <=> Acetate. ATP + Acetate <=> ADP + Acetyl phosphate (R00315, EC 2.7.2.1). Catalysed by acetate kinase: FNV33_07290.

Reaction sequence 3 (genes listed for only part of it)
1. CO2 + D-Ribulose 1,5-bisphosphate <=> 3-Phospho-D-glycerate. Reaction R00024. No gene is listed for this step.
2. 3-Phospho-D-glycerate <=> 3-Phospho-D-glyceroyl phosphate. ATP + 3-Phospho-D-glycerate <=> ADP + 3-Phospho-D-glyceroyl phosphate (R01512, EC 2.7.2.3). Catalysed by phosphoglycerate kinase: FNV33_03305.
3. 3-Phospho-D-glyceroyl phosphate <=> D-Glyceraldehyde 3-phosphate. D-Glyceraldehyde 3-phosphate + Orthophosphate + NAD+ <=> 3-Phospho-D-glyceroyl phosphate + NADH + H+ (R01061, EC 1.2.1.12). Catalysed by glyceraldehyde 3-phosphate dehydrogenase (phosphorylating): gap (FNV33_03300).
4. D-Glyceraldehyde 3-phosphate <=> Glycerone phosphate (R01015, EC 5.3.1.1). Catalysed by triosephosphate isomerase (TIM): FNV33_02160, FNV33_03310.
5. D-Glyceraldehyde 3-phosphate + Glycerone phosphate <=> D-Fructose 1,6-bisphosphate. Reaction R01068. No gene is listed for this step.
6. D-Fructose 1,6-bisphosphate <=> D-Fructose 6-phosphate. Reaction R00762. No gene is listed for this step.
7. D-Fructose 6-phosphate + D-Glyceraldehyde 3-phosphate <=> D-Erythrose 4-phosphate + D-Xylulose 5-phosphate. Reaction R01067 (tkt), as in step 8 of reaction sequence 1.
8. D-Erythrose 4-phosphate + Glycerone phosphate <=> Sedoheptulose 1,7-bisphosphate. Reaction R01829. No gene is listed for this step.
9. From the product of step 7: D-Erythrose 4-phosphate + D-Fructose 6-phosphate <=> Sedoheptulose 7-phosphate + D-Glyceraldehyde 3-phosphate. Reaction R08575 (FNV33_02210), as in step 7 of reaction sequence 1.
10. From the product of step 8: Sedoheptulose 1,7-bisphosphate <=> Sedoheptulose 7-phosphate. Reaction R01845. No gene is listed for this step.
11. Sedoheptulose 7-phosphate + D-Glyceraldehyde 3-phosphate <=> D-Ribose 5-phosphate + D-Xylulose 5-phosphate. Reaction R01641 (tkt), as in step 6 of reaction sequence 1.
12. D-Ribose 5-phosphate <=> D-Ribulose 5-phosphate. Reaction R01056 (rpiA), as in step 5 of reaction sequence 1.
13. From the product of step 11: D-Xylulose 5-phosphate <=> D-Ribulose 5-phosphate. Reaction R01529 (FNV33_03620), as in step 4 of reaction sequence 1.
14. D-Ribulose 5-phosphate <=> D-Ribulose 1,5-bisphosphate. Reaction R01523. No gene is listed for this step.

Further reactions
* Acetyl-CoA <=> Malonyl-CoA. ATP + Acetyl-CoA + HCO3- <=> ADP + Orthophosphate + Malonyl-CoA (R00742, EC 6.4.1.2). Catalysed by acetyl-CoA carboxylase, biotin carboxylase subunit: accC (FNV33_01155); acetyl-CoA carboxylase carboxyl transferase subunit alpha: FNV33_01165; acetyl-CoA carboxylase carboxyl transferase subunit beta: FNV33_01160; acetyl-CoA carboxylase biotin carboxyl carrier protein: accB (FNV33_01145).
* Fumarate <=> (S)-Malate. (S)-Malate <=> Fumarate + H2O (R01082, EC 4.2.1.2). Catalysed by fumarate hydratase, class II: FNV33_00555.
* (S)-3-Hydroxybutanoyl-CoA <=> Acetoacetyl-CoA. (S)-3-Hydroxybutanoyl-CoA + NAD+ <=> Acetoacetyl-CoA + NADH + H+ (R01975, EC 1.1.1.35). Catalysed by 3-hydroxyacyl-CoA dehydrogenase: FNV33_01405.
* Acetoacetyl-CoA <=> Acetyl-CoA. 2 Acetyl-CoA <=> CoA + Acetoacetyl-CoA (R00238, EC 2.3.1.16, 2.3.1.9). Catalysed by acetyl-CoA C-acetyltransferase: FNV33_07785; acetyl-CoA acyltransferase: FNV33_01410.
* Acetaldehyde <=> Acetyl-CoA. Acetaldehyde + CoA + NAD+ <=> Acetyl-CoA + NADH + H+ (R00228, EC 1.2.1.10). Catalysed by acetaldehyde dehydrogenase / alcohol dehydrogenase: adhE (FNV33_08170).
* Pyruvate <=> Oxaloacetate. ATP + Pyruvate + HCO3- <=> ADP + Orthophosphate + Oxaloacetate (R00344, EC 6.4.1.1). Catalysed by pyruvate carboxylase: FNV33_02575.
* 2-Oxoglutarate <=> L-Glutamate. L-Glutamate + NADP+ + H2O <=> 2-Oxoglutarate + Ammonia + NADPH + H+ (R00248, EC 1.4.1.4). Catalysed by glutamate dehydrogenase (NADP+): FNV33_06045.
* Glycine <=> L-Serine. 5,10-Methylenetetrahydrofolate + Glycine + H2O <=> Tetrahydrofolate + L-Serine (R00945, EC 2.1.2.1). Catalysed by glycine hydroxymethyltransferase: FNV33_05730.
* D-Glycerate <=> 2-Phospho-D-glycerate. D-Glycerate + ATP <=> 2-Phospho-D-glycerate + ADP (R08572, EC 2.7.1.165). Catalysed by glycerate 2-kinase: FNV33_02225.
* 2-Phospho-D-glycerate <=> Phosphoenolpyruvate. 2-Phospho-D-glycerate <=> Phosphoenolpyruvate + H2O (R00658, EC 4.2.1.11). Catalysed by enolase 1/2/3: FNV33_03320.
* 3-Oxoadipyl-CoA <=> Succinyl-CoA. Succinyl-CoA + Acetyl-CoA <=> CoA + 3-Oxoadipyl-CoA (R00829, EC 2.3.1.16). Catalysed by acetyl-CoA acyltransferase: FNV33_01410.
* Formate + Tetrahydrofolate <=> 10-Formyltetrahydrofolate. Tetrahydrofolate + Formate + ATP <=> ADP + Orthophosphate + 10-Formyltetrahydrofolate (R00943, EC 6.3.4.3). Catalysed by formate--tetrahydrofolate ligase: FNV33_00525.
* 10-Formyltetrahydrofolate <=> 5,10-Methenyltetrahydrofolate. 5,10-Methenyltetrahydrofolate + H2O <=> 10-Formyltetrahydrofolate + H+ (R01655, EC 3.5.4.9). Catalysed by methylenetetrahydrofolate dehydrogenase (NADP+) / methenyltetrahydrofolate cyclohydrolase: FNV33_00530.
* 5,10-Methenyltetrahydrofolate <=> 5,10-Methylenetetrahydrofolate. 5,10-Methylenetetrahydrofolate + NADP+ <=> 5,10-Methenyltetrahydrofolate + NADPH (R01220, EC 1.5.1.5). Catalysed by methylenetetrahydrofolate dehydrogenase (NADP+) / methenyltetrahydrofolate cyclohydrolase: FNV33_00530.
* 5,10-Methylenetetrahydrofolate <=> 5-Methyltetrahydrofolate. 5-Methyltetrahydrofolate + NAD+ <=> 5,10-Methylenetetrahydrofolate + NADH + H+ (R07168, EC 1.5.1.54). Catalysed by methylenetetrahydrofolate reductase (NADH): metF (FNV33_02515).
* Ascorbate <=> L-Ascorbate 6-phosphate. Protein N(pi)-phospho-L-histidine + Ascorbate <=> Protein histidine + L-Ascorbate 6-phosphate (R07671, EC 2.7.1.194). Catalysed by ascorbate PTS system EIIA or EIIAB component: FNV33_02195; ascorbate PTS system EIIB component: FNV33_02200; ascorbate PTS system EIIC component: FNV33_02205.
* D-Fructose 6-phosphate <=> D-Fructose 1,6-bisphosphate. ATP + D-Fructose 6-phosphate <=> ADP + D-Fructose 1,6-bisphosphate (R00756, EC 2.7.1.11). Catalysed by 6-phosphofructokinase 1: pfkA (FNV33_06270).
* Methanol <=> Formaldehyde. Methanol + 2 Ferricytochrome cL <=> Formaldehyde + 2 Ferrocytochrome cL + 2 H+ (R01146, EC 1.1.2.7). Catalysed by methanol dehydrogenase (cytochrome c) subunit 2: FNV33_07280.
* Acetaldehyde <=> Acetate. Acetaldehyde + NAD+ + H2O <=> Acetate + NADH + H+ (R00710, EC 1.2.1.3). Catalysed by aldehyde dehydrogenase (NAD+): FNV33_04430.
* Pyruvate <=> Phosphoenolpyruvate. ATP + Pyruvate <=> ADP + Phosphoenolpyruvate (R00200, EC 2.7.1.40). Catalysed by pyruvate kinase: pyk (FNV33_06265).
* Pyruvate <=> Acetyl-CoA. Pyruvate + CoA + NAD+ <=> Acetyl-CoA + CO2 + NADH + H+ (R00209, EC 1.2.1.104). Catalysed by pyruvate dehydrogenase E1 component subunit alpha: pdhA (FNV33_06530); pyruvate dehydrogenase E1 component subunit beta: FNV33_06525; dihydrolipoyl dehydrogenase: lpdA (FNV33_06515); pyruvate dehydrogenase E2 component (dihydrolipoyllysine-residue acetyltransferase): FNV33_06520.
* Pyruvate <=> Acetyl-CoA. Acetyl-CoA + Formate <=> CoA + Pyruvate (R00212, EC 2.3.1.54). Catalysed by formate C-acetyltransferase: pflB (FNV33_05045).
* 2-Oxoglutarate <=> Succinyl-CoA. 2-Oxoglutarate + CoA + NAD+ <=> Succinyl-CoA + CO2 + NADH + H+ (R08549, EC 1.2.1.105). Catalysed by dihydrolipoyl dehydrogenase: lpdA.
* Glycerone phosphate <=> Methylglyoxal. Glycerone phosphate <=> Methylglyoxal + Orthophosphate (R01016, EC 4.2.3.3). Catalysed by methylglyoxal synthase: mgsA (FNV33_00515).
* D-Ribose 5-phosphate <=> 5-Phospho-alpha-D-ribose 1-diphosphate. ATP + D-Ribose 5-phosphate <=> AMP + 5-Phospho-alpha-D-ribose 1-diphosphate (R01049, EC 2.7.6.1). Catalysed by ribose-phosphate pyrophosphokinase: FNV33_02590.
* L-Serine <=> 5,10-Methylenetetrahydromethanopterin. L-Serine + 5,6,7,8-Tetrahydromethanopterin <=> 5,10-Methylenetetrahydromethanopterin + Glycine + H2O (R09099, EC 2.1.2.1). Catalysed by glycine hydroxymethyltransferase: FNV33_05730.
* 2-Phospho-D-glycerate <=> 3-Phospho-D-glycerate (R01518, EC 5.4.2.12). Catalysed by 2,3-bisphosphoglycerate-independent phosphoglycerate mutase: FNV33_03315.
* alpha-D-Glucose 6-phosphate <=> beta-D-Fructose 6-phosphate (R02740, EC 5.3.1.9). Catalysed by glucose-6-phosphate isomerase: FNV33_06930.
* 3-Hydroxypimeloyl-CoA <=> 3-Oxopimeloyl-CoA. 3-Hydroxypimeloyl-CoA + NAD+ <=> 3-Oxopimeloyl-CoA + NADH + H+ (R05305, EC 1.1.1.35). Catalysed by 3-hydroxyacyl-CoA dehydrogenase: FNV33_01405.
* 3-Oxopimeloyl-CoA <=> Glutaryl-CoA. 3-Oxopimeloyl-CoA + CoA <=> Glutaryl-CoA + Acetyl-CoA (R05586, EC 2.3.1.16). Catalysed by acetyl-CoA acyltransferase: FNV33_01410.
* Ammonia <=> L-Glutamine. ATP + L-Glutamate + Ammonia <=> ADP + Orthophosphate + L-Glutamine (R00253, EC 6.3.1.2). Catalysed by glutamine synthetase: glnA (FNV33_06180).
* Acrylic acid <=> Acrylamide. Acrylic acid + Ammonia <=> Acrylamide + H2O (R05551, EC 3.5.1.4). Catalysed by amidase: FNV33_01315, FNV33_01390.
* 3'-Phosphoadenylyl sulfate <=> Adenylyl sulfate. 3'-Phosphoadenylyl sulfate + H2O <=> Adenylyl sulfate + Orthophosphate (R00508, EC 3.1.3.7). Catalysed by bifunctional oligoribonuclease and PAP phosphatase NrnA: FNV33_05400.
* Thiosulfate <=> Sulfite. Thiosulfate + Cyanide ion <=> Sulfite + Thiocyanate (R01931, EC 2.8.1.1). Catalysed by thiosulfate sulfurtransferase: FNV33_05215.
* Carbamoyl phosphate <=> Ammonia + CO2. ATP + Ammonia + HCO3- <=> ADP + Carbamoyl phosphate + H2O (R00150, EC 2.7.2.2). Catalysed by carbamate kinase: arcC (FNV33_02095).
* UDP-glucose <=> UDP-glucuronate. UDP-glucose + H2O + 2 NAD+ <=> UDP-glucuronate + 2 NADH + 2 H+ (R00286, EC 1.1.1.22). Catalysed by UDPglucose 6-dehydrogenase: FNV33_04265.
* Ethanol <=> Acetaldehyde. Ethanol + NAD+ <=> Acetaldehyde + NADH + H+ (R00754, EC 1.1.1.1). Catalysed by acetaldehyde dehydrogenase / alcohol dehydrogenase: adhE; alcohol dehydrogenase, propanol-preferring: adhP (FNV33_06605).
* alpha-D-Glucose <=> beta-D-Glucose (R01602, EC 5.1.3.3). Catalysed by aldose 1-epimerase: FNV33_02315.
* beta-D-Glucose <=> beta-D-Glucose 6-phosphate. ATP + beta-D-Glucose <=> ADP + beta-D-Glucose 6-phosphate (R01600, EC 2.7.1.2). Catalysed by glucokinase: FNV33_04820, FNV33_08185.
* alpha-D-Glucose <=> alpha-D-Glucose 6-phosphate. ATP + alpha-D-Glucose <=> ADP + alpha-D-Glucose 6-phosphate (R01786, EC 2.7.1.2). Catalysed by glucokinase: FNV33_04820, FNV33_08185.
* D-Glucose 1-phosphate <=> alpha-D-Glucose 6-phosphate (R00959, EC 5.4.2.2). Catalysed by phosphoglucomutase: FNV33_03890.
* Butanal <=> Butanoyl-CoA. Butanal + CoA + NAD+ <=> Butanoyl-CoA + NADH + H+ (R01172, EC 1.2.1.10). Catalysed by acetaldehyde dehydrogenase / alcohol dehydrogenase: adhE.
* 2-Deoxy-5-keto-D-gluconic acid 6-phosphate <=> Glycerone phosphate. 2-Deoxy-5-keto-D-gluconic acid 6-phosphate <=> 3-Oxopropanoate + Glycerone phosphate (R05378, EC 4.1.2.29). Catalysed by 6-phospho-5-dehydro-2-deoxy-D-gluconate aldolase: fba (FNV33_02040).
* Benzoyl phosphate <=> Benzoate. Benzoyl phosphate + H2O <=> Benzoate + Orthophosphate (R01421, EC 3.6.1.7). Catalysed by acylphosphatase: FNV33_04770.
* L-Homoserine <=> O-Succinyl-L-homoserine. Succinyl-CoA + L-Homoserine <=> CoA + O-Succinyl-L-homoserine (R01777, EC 2.3.1.46). Catalysed by homoserine O-succinyltransferase/O-acetyltransferase: FNV33_00790.
* (S)-Lactate <=> Pyruvate. (S)-Lactate + NAD+ <=> Pyruvate + NADH + H+ (R00703, EC 1.1.1.27). Catalysed by L-lactate dehydrogenase: FNV33_01105.
* N-Succinyl-LL-2,6-diaminoheptanedioate <=> LL-2,6-Diaminoheptanedioate. N-Succinyl-LL-2,6-diaminoheptanedioate + H2O <=> Succinate + LL-2,6-Diaminoheptanedioate (R02734, EC 3.5.1.18). Catalysed by succinyl-diaminopimelate desuccinylase: FNV33_01475, FNV33_02090.
* D-Fructose <=> D-Fructose 1-phosphate. Protein N(pi)-phospho-L-histidine + D-Fructose <=> Protein histidine + D-Fructose 1-phosphate (R03232, EC 2.7.1.202). Catalysed by fructose PTS system EIIBC or EIIC component: FNV33_07265.
* 7-Methyl-3-oxo-6-octenoyl-CoA <=> 5-Methylhex-4-enoyl-CoA + Acetyl-CoA. 7-Methyl-3-oxo-6-octenoyl-CoA + CoA <=> 5-Methylhex-4-enoyl-CoA + Acetyl-CoA (R08091, EC 2.3.1.16). Catalysed by acetyl-CoA acyltransferase: FNV33_01410.
* 5-Methyl-3-oxo-4-hexenoyl-CoA <=> 3-Methylcrotonyl-CoA. 5-Methyl-3-oxo-4-hexenoyl-CoA + CoA <=> 3-Methylcrotonyl-CoA + Acetyl-CoA (R08095, EC 2.3.1.16). Catalysed by acetyl-CoA acyltransferase: FNV33_01410.
* Chloroacetaldehyde <=> Chloroacetic acid. Chloroacetaldehyde + NAD+ + H2O <=> Chloroacetic acid + NADH + H+ (R05286, EC 1.2.1.3). Catalysed by aldehyde dehydrogenase (NAD+): FNV33_04430.
* 2-Chloroethanol <=> Chloroacetaldehyde. 2-Chloroethanol + 2 Ferricytochrome cL <=> Chloroacetaldehyde + 2 Ferrocytochrome cL + 2 H+ (R09128, EC 1.1.2.7). Catalysed by methanol dehydrogenase (cytochrome c) subunit 2: FNV33_07280.
* trans-3-Chloro-2-propene-1-ol <=> trans-3-Chloroallyl aldehyde. trans-3-Chloro-2-propene-1-ol + NAD+ <=> trans-3-Chloroallyl aldehyde + NADH + H+ (R05233, EC 1.1.1.1). Catalysed by acetaldehyde dehydrogenase / alcohol dehydrogenase: adhE; alcohol dehydrogenase, propanol-preferring: adhP.
* trans-3-Chloroallyl aldehyde <=> trans-3-Chloroacrylic acid. trans-3-Chloroallyl aldehyde + H2O <=> trans-3-Chloroacrylic acid + 2 H+ (R05237, EC 1.2.1.3). Catalysed by aldehyde dehydrogenase (NAD+): FNV33_04430.
* cis-3-Chloro-2-propene-1-ol <=> cis-3-Chloroallyl aldehyde. cis-3-Chloro-2-propene-1-ol + NAD+ <=> cis-3-Chloroallyl aldehyde + NADH + H+ (R05234, EC 1.1.1.1). Catalysed by acetaldehyde dehydrogenase / alcohol dehydrogenase: adhE; alcohol dehydrogenase, propanol-preferring: adhP.
* cis-3-Chloroallyl aldehyde <=> cis-3-Chloroacrylic acid. cis-3-Chloroallyl aldehyde + H2O <=> cis-3-Chloroacrylic acid + 2 H+ (R05238, EC 1.2.1.3). Catalysed by aldehyde dehydrogenase (NAD+): FNV33_04430.
* Benzoylacetyl-CoA <=> Benzoyl-CoA. Benzoylacetyl-CoA + CoA <=> Benzoyl-CoA + Acetyl-CoA (R05506, EC 2.3.1.16). Catalysed by acetyl-CoA acyltransferase: FNV33_01410.
* 1-Hydroxymethylnaphthalene <=> 1-Naphthaldehyde. 1-Hydroxymethylnaphthalene + NAD+ <=> 1-Naphthaldehyde + NADH + H+ (R06917, EC 1.1.1.1). Catalysed by acetaldehyde dehydrogenase / alcohol dehydrogenase: adhE; alcohol dehydrogenase, propanol-preferring: adhP.
* (2-Naphthyl)methanol <=> 2-Naphthaldehyde. (2-Naphthyl)methanol + NAD+ <=> 2-Naphthaldehyde + NADH + H+ (R06927, EC 1.1.1.1). Catalysed by acetaldehyde dehydrogenase / alcohol dehydrogenase: adhE; alcohol dehydrogenase, propanol-preferring: adhP.
* 2-Phenylacetamide <=> Phenylacetic acid. 2-Phenylacetamide + H2O <=> Phenylacetic acid + Ammonia (R02540, EC 3.5.1.4). Catalysed by amidase: FNV33_01315, FNV33_01390.
* Benzamide <=> Benzoate. Benzamide + H2O <=> Benzoate + Ammonia (R05590, EC 3.5.1.4). Catalysed by amidase: FNV33_01315, FNV33_01390.
* Ethanol <=> Acetaldehyde. Ethanol + 2 Ferricytochrome cL <=> Acetaldehyde + 2 Ferrocytochrome cL + 2 H+ (R09127, EC 1.1.2.7). Catalysed by methanol dehydrogenase (cytochrome c) subunit 2: FNV33_07280.
* (R)-Lactate <=> Methylglyoxal. (R)-Lactate <=> Methylglyoxal + H2O (R09796, EC 4.2.1.130). Catalysed by D-lactate dehydratase / protein deglycase: hchA (FNV33_01550).
* 3,24-Dioxocholest-4-en-26-oyl-CoA <=> 3-Oxochol-4-en-24-oyl-CoA. 3,24-Dioxocholest-4-en-26-oyl-CoA + CoA <=> 3-Oxochol-4-en-24-oyl-CoA + Propanoyl-CoA (R13467, EC 2.3.1.16). Catalysed by acetyl-CoA acyltransferase: FNV33_01410.
* 3,22-Dioxochol-4-en-24-oyl-CoA <=> 3-Oxopregnene-20-carboxyl-CoA. 3,22-Dioxochol-4-en-24-oyl-CoA + CoA <=> 3-Oxopregnene-20-carboxyl-CoA + Acetyl-CoA (R13471, EC 2.3.1.16). Catalysed by acetyl-CoA acyltransferase: FNV33_01410.
* 3-[(3aS,4S,5R,7aS)-5-Hydroxy-7a-methyl-1-oxooctahydro-1H-inden-4-yl]-3-oxopropanoyl-CoA <=> (3aS,4S,5R,7aS)-5-Hydroxy-7a-methyl-1-oxooctahydro-1H-indene-4-carboxyl-CoA + Acetyl-CoA. 3-[(3aS,4S,5R,7aS)-5-Hydroxy-7a-methyl-1-oxooctahydro-1H-inden-4-yl]-3-oxopropanoyl-CoA + CoA <=> (3aS,4S,5R,7aS)-5-Hydroxy-7a-methyl-1-oxooctahydro-1H-indene-4-carboxyl-CoA + Acetyl-CoA (R13479, EC 2.3.1.16). Catalysed by acetyl-CoA acyltransferase: FNV33_01410.
* 9-Carboxy-6-methyl-3,7-dioxononanoyl-CoA <=> 7-Carboxy-4-methyl-5-oxoheptanoyl-CoA. 9-Carboxy-6-methyl-3,7-dioxononanoyl-CoA + CoA <=> 7-Carboxy-4-methyl-5-oxoheptanoyl-CoA + Acetyl-CoA (R13483, EC 2.3.1.16). Catalysed by acetyl-CoA acyltransferase: FNV33_01410.

Name of this pathway: Microbial metabolism in diverse environments - Dolosigranulum pigrum
KEGG pathway dpm01120
Class: Pathway map

Modules complete in this genome
* Pentose phosphate pathway (Pentose phosphate cycle) (M00004)
* Pentose phosphate pathway, oxidative phase, glucose-6P => ribulose-5P (M00006)
* Pentose phosphate pathway, non-oxidative phase, fructose-6P => ribose-5P (M00007)
* Phosphate acetyltransferase-acetate kinase pathway, acetyl-CoA => acetate (M00579)
